Organism: Mus musculus
Category: Metabolic
Propagated by homology from PW035484

Summary
A triglyceride (TG, triacylglycerol, TAG, or triacylglyceride) is an ester derived from glycerol and three fatty acids. Triglycerides are the main constituents of body fat in humans and other animals, as well as vegetable fat. They are also present in the blood to enable the bidirectional transference of adipose fat and blood glucose from the liver, and are a major component of human skin oils. (Wikipedia) De novo biosynthesis of triglycerides is also known as the phosphatidic acid pathway, and it is mainly associated with the liver and adipose tissue. All membrane-localized enzymes are coloured dark green in the image. First, dihydroxyacetone phosphate (or glycerone phosphate) from glycolysis is used by the cytosolic enzyme glycerol-3-phosphate dehydrogenase [NAD(+)] to synthesize sn-glycerol 3-phosphate. Second, the mitochondrial outer membrane enzyme glycerol-3-phosphate acyltransferase esterifies an acyl-group to the sn-1 position of sn-glycerol 3-phosphate to form 1-acyl-sn-glycerol 3-phosphate (lysophosphatidic acid or LPA). The next three steps are localized to the endoplasmic reticulum membrane. The enzyme 1-acyl-sn-glycerol-3-phosphate acyltransferase converts LPA into phosphatidic acid (1,2-diacyl-sn-glycerol 3-phosphate) by esterifying an acyl-group to the sn-2 position of the glycerol backbone. Next, magnesium-dependent phosphatidate phosphatase catalyzes the conversion of phosphatidic acid into diacylglycerol. Last, the enzyme diacylglycerol O-acyltransferase synthesizes triacylglycerol from diacylglycerol and a fatty acyl-CoA.

Reactions among these elements
1. Dihydroxyacetone phosphate + NADH => Glycerol 3-phosphate + NAD; enzyme: Glycerol-3-phosphate dehydrogenase [NAD(+)], cytoplasmic (Gpd1)
2. Eicosadienoyl-CoA + Glycerol 3-phosphate => Coenzyme A + LysoPA(20:2(11Z,14Z)/0:0); enzyme: Glycerol-3-phosphate acyltransferase (Gpam)
3. LysoPA(20:2(11Z,14Z)/0:0) + cis-Vaccenoyl-CoA => Coenzyme A + PA(20:2(11Z,14Z)/18:1(11Z)); enzyme: 1-Acyl-sn-glycerol-3-phosphate acyltransferase
4. PA(20:2(11Z,14Z)/18:1(11Z)) + Water => DG(20:2(11Z,14Z)/18:1(11Z)/0:0) + Phosphate; enzyme: Phosphatidate phosphatase
5. DG(20:2(11Z,14Z)/18:1(11Z)/0:0) + Eicosadienoyl-CoA => TG(20:2(11Z,14Z)/18:1(11Z)/20:2(11Z,14Z)) + Coenzyme A; enzyme: Diacylglycerol O-acyltransferase

Proteins
Glycerol-3-phosphate dehydrogenase [NAD(+)], cytoplasmic (Gpd1, P13707); Glycerol-3-phosphate dehydrogenase [NAD(+)], cytoplasmic (Gpd1, Q5DTS5); Glycerol-3-phosphate acyltransferase; 1-acyl-sn-glycerol-3-phosphate acyltransferase

Genes in the diagram
Gpam, Agpat1, Lpin1, Dgat1

Metabolites
cis-Vaccenoyl-CoA; Coenzyme A; DG(20:2(11Z,14Z)/18:1(11Z)/0:0); Dihydroxyacetone phosphate; Eicosadienoyl-CoA; Glycerol 3-phosphate; Hydrogen Ion; LysoPA(20:2(11Z,14Z)/0:0); NAD; NADH; PA(20:2(11Z,14Z)/18:1(11Z)); Phosphate; TG(20:2(11Z,14Z)/18:1(11Z)/20:2(11Z,14Z)); Water

Pathway: De Novo Triacylglycerol Biosynthesis TG(20:2(11Z,14Z)/18:1(11Z)/20:2(11Z,14Z)) (PW142733)